# Cardiolipin Biosynthesis CL(10:0/14:0/i-15:0/i-15:0) (SMP0177697, PW179389)

Organism: Homo sapiens
Category: Metabolic

## Summary
Cardiolipin (CL) is an important component of the inner mitochondrial membrane where it constitutes about 20% of the total lipid composition. It is essential for the optimal function of numerous enzymes that are involved in mitochondrial energy metabolism (Wikipedia). Cardiolipin biosynthesis occurs mainly in the mitochondria, but there also exists an alternative synthesis route for CDP-diacylglycerol that takes place in the endoplasmic reticulum. This second route may supplement this pathway. All membrane-localized enzymes are coloured dark green in the image. First, dihydroxyacetone phosphate (or glycerone phosphate) from glycolysis is used by the cytosolic enzyme glycerol-3-phosphate dehydrogenase [NAD(+)] to synthesize sn-glycerol 3-phosphate. Second, the mitochondrial outer membrane enzyme glycerol-3-phosphate acyltransferase esterifies an acyl-group to the sn-1 position of sn-glycerol 3-phosphate to form 1-acyl-sn-glycerol 3-phosphate (lysophosphatidic acid or LPA). Third, the enzyme 1-acyl-sn-glycerol-3-phosphate acyltransferase converts LPA into phosphatidic acid (PA or 1,2-diacyl-sn-glycerol 3-phosphate) by esterifying an acyl-group to the sn-2 position of the glycerol backbone. PA is then transferred to the inner mitochondrial membrane to continue cardiolipin synthesis. Fourth, magnesium-dependent phosphatidate cytidylyltransferase catalyzes the conversion of PA into CDP-diacylglycerol. Fifth, CDP-diacylglycerol--glycerol-3-phosphate 3-phosphatidyltransferase synthesizes phosphatidylglycerophosphate (PGP). Sixth, phosphatidylglycerophosphatase and protein-tyrosine phosphatase dephosphorylates PGP to form phosphatidylglycerol (PG). Last, cardiolipin synthase catalyzes the synthesis of cardiolipin by transferring a phosphatidyl group from a second CDP-diacylglycerol to PG. It requires a divalent metal cation cofactor.

## Reactions among these elements
1. Dihydroxyacetone phosphate + NADH => Glycerol 3-phosphate + NAD; enzyme: Glycerol-3-phosphate dehydrogenase [NAD(+)], cytoplasmic (GPD1)
2. Decanoyl-CoA + Glycerol 3-phosphate => Coenzyme A + LysoPA(10:0/0:0); enzyme: Glycerol-3-phosphate acyltransferase (GPAM), glycerol-3-phosphate acyltransferase
3. LysoPA(10:0/0:0) + Tetradecanoyl-CoA  => Coenzyme A + PA(10:0/14:0); enzyme: 1-Acyl-sn-glycerol-3-phosphate acyltransferase epsilon

## Proteins
Glycerol-3-phosphate dehydrogenase [NAD(+)], cytoplasmic (GPD1, P21695); 1-Acyl-sn-glycerol-3-phosphate acyltransferase epsilon (AGPAT5, Q9NUQ2); Phosphatidate cytidylyltransferase 2 (CDS2, O95674); CDP-diacylglycerol--glycerol-3-phosphate 3-phosphatidyltransferase, mitochondrial (PGS1, Q32NB8); Phosphatidylglycerophosphatase and protein-tyrosine phosphatase 1 (PTPMT1, Q8WUK0); Cardiolipin synthase (CRLS1, Q9UJA2); Glycerol-3-phosphate acyltransferase

## Genes in the diagram
GPAM

## Metabolites
CDP-DG(10:0/14:0); CDP-DG(i-15:0/i-15:0); Coenzyme A; Cytidine monophosphate; Cytidine triphosphate; Decanoyl-CoA; Dihydroxyacetone phosphate; Glycerol 3-phosphate; Hydrogen Ion; LysoPA(10:0/0:0); NAD; NADH; PA(10:0/14:0); PG(16:0/16:0); PGP(10:0/14:0); Phosphate; Pyrophosphate; Tetradecanoyl-CoA ; Water

## References
PMID 16678169, PMID 21173190, PMID 22409430, PMID 16460752, PMID 24549054, PMID 7772607, PMID 14702039, PMID 17974005